Transport, Inner Membrane in an organism or community that the file does not name (part 2 of 2)
Subsystem of iLF82_1304 (pascalaldo/bigg_models_data), a genome-scale metabolic model of an organism or community that the file does not name. It holds 329 reactions and 235 genes.
The model file names no subsystems; reactions are grouped by the subsystem or pathway that their identifiers have in BiGG, VMH, KEGG or MetaCyc, so a group may be only a fragment of its pathway.

- 2 H+ [periplasm] + D-Malate [periplasm] → 2 H+ [cytosol] + D-Malate [cytosol]. D-Malate transport via proton symport (2 H) (periplasm), encoded by LF82_0447.
- ATP [cytosol] + H2O [cytosol] + Maltohexaose [periplasm] → ADP [cytosol] + H+ [cytosol] + Maltohexaose [cytosol] + Phosphate [cytosol]. maltohexaose transport via ABC system (periplasm), encoded by LF82_1257 and LF82_1258 and LF82_1259 and LF82_1261.
- ATP [cytosol] + H2O [cytosol] + Maltopentaose [periplasm] → ADP [cytosol] + H+ [cytosol] + Maltopentaose [cytosol] + Phosphate [cytosol]. maltopentaose transport via ABC system (periplasm), encoded by LF82_1257 and LF82_1258 and LF82_1259 and LF82_1261.
- ATP [cytosol] + H2O [cytosol] + Maltotriose [periplasm] → ADP [cytosol] + H+ [cytosol] + Maltotriose [cytosol] + Phosphate [cytosol]. Maltotriose transport via ABC system (periplasm) (EC 3.6.3), encoded by LF82_1257 and LF82_1258 and LF82_1259 and LF82_1261.
- ATP [cytosol] + H2O [cytosol] + Maltotetraose [periplasm] → ADP [cytosol] + H+ [cytosol] + Maltotetraose [cytosol] + Phosphate [cytosol]. maltotetraose transport via ABC system (periplasm) (EC 3.6.3), encoded by LF82_1257 and LF82_1258 and LF82_1259 and LF82_1261.
- ATP [cytosol] + H2O [cytosol] + Maltose [periplasm] → ADP [cytosol] + H+ [cytosol] + Maltose [cytosol] + Phosphate [cytosol]. maltose transport via ABC system (periplasm) (EC 3.6.3.19), encoded by LF82_1257 and LF82_1258 and LF82_1259 and LF82_1261.
- Maltose [periplasm] + Phosphoenolpyruvate [cytosol] → Maltose 6'-phosphate [cytosol] + Pyruvate [cytosol]. maltose transport via PEP:Pyr PTS (periplasm), encoded by LF82_0357 and LF82_1267 and LF82_1769 and LF82_1770.
- D-Mannose 6-phosphate [periplasm] + 2 Phosphate [cytosol] → D-Mannose 6-phosphate [cytosol] + 2 Phosphate [periplasm]. Mannose-6-phosphate transport via phosphate antiport (periplasm), encoded by LF82_2367.
- D-Mannose [periplasm] + Phosphoenolpyruvate [cytosol] → D-Mannose 6-phosphate [cytosol] + Pyruvate [cytosol]. D-mannose transport via PEP:Pyr PTS (periplasm), encoded by LF82_1271 and LF82_1272 and LF82_1273 and LF82_1769 and LF82_1770.
- H+ [periplasm] + Melibiose [cytosol] → H+ [cytosol] + Melibiose [periplasm]. melibiose transport in via antiport (periplasm), encoded by LF82_2815.
- Methanol [periplasm] ⇌ Methanol [cytosol]. Methanol reversible transport via diffusion (periplasm), spontaneous (no gene).
- ATP [cytosol] + H2O [cytosol] + D-Methionine [periplasm] → ADP [cytosol] + H+ [cytosol] + D-Methionine [cytosol] + Phosphate [cytosol]. D-methionine transport via ABC system (periplasm), encoded by LF82_1324 and LF82_1328 and LF82_1329.
- ATP [cytosol] + H2O [cytosol] + L-Methionine Sulfoxide [periplasm] → ADP [cytosol] + H+ [cytosol] + L-Methionine Sulfoxide [cytosol] + Phosphate [cytosol]. L-methionine S-oxide transport via ABC system (periplasm), no gene assigned.
- ATP [cytosol] + H2O [cytosol] + L-methionine-R-sulfoxide [periplasm] → ADP [cytosol] + H+ [cytosol] + L-methionine-R-sulfoxide [cytosol] + Phosphate [cytosol]. L-methionine R-oxide transport via ABC system (periplasm), no gene assigned.
- ATP [cytosol] + H2O [cytosol] + L-Methionine [periplasm] → ADP [cytosol] + H+ [cytosol] + L-Methionine [cytosol] + Phosphate [cytosol]. L-methionine transport via ABC system (periplasm), encoded by LF82_1324 and LF82_1328 and LF82_1329.
- D-Mannitol [periplasm] + Phosphoenolpyruvate [cytosol] → D-Mannitol 1-phosphate [cytosol] + Pyruvate [cytosol]. mannitol transport via PEP:Pyr PTS (periplasm), encoded by LF82_1406 and LF82_1769 and LF82_1770.
- H+ [periplasm] + Mn2+ [periplasm] → H+ [cytosol] + Mn2+ [cytosol]. manganese (Mn+2) transport in via proton symport (periplasm), encoded by LF82_1363.
- ATP [cytosol] + H2O [cytosol] + methanesulfonate [periplasm] → ADP [cytosol] + H+ [cytosol] + methanesulfonate [cytosol] + Phosphate [cytosol]. methanesulfonate transport via ABC system (periplasm), encoded by LF82_2188 and LF82_2189 and LF82_2190.
- Nicotinate [periplasm] → Nicotinate [cytosol]. Nicotinic acid uptake (periplasm), no gene assigned.
- NMN [periplasm] → NMN [cytosol]. NMN permease (periplasm), encoded by LF82_1681.
- H2O [cytosol] + NMN [periplasm] → H+ [cytosol] + Nicotinamide [cytosol] + alpha-D-Ribose 5-phosphate [cytosol]. NMN transport via NMN glycohydrolase (periplasm) (EC 3.2.2.14), no gene assigned.
- 2 H+ [periplasm] + Orotate [periplasm] → 2 H+ [cytosol] + Orotate [cytosol]. Orotate transport via proton symport (2 H) (periplasm), encoded by LF82_0447.
- ATP [cytosol] + H2O [cytosol] + 1,2-didodecanoyl-sn-glycerol 3-phosphate [cytosol] → ADP [cytosol] + H+ [cytosol] + 1,2-didodecanoyl-sn-glycerol 3-phosphate [periplasm] + Phosphate [cytosol]. phosphatidate transport via ABC system (n-C12:0, periplasm), encoded by LF82_1398.
- ATP [cytosol] + H2O [cytosol] + 1,2-ditetradecanoyl-sn-glycerol 3-phosphate [cytosol] → ADP [cytosol] + H+ [cytosol] + 1,2-ditetradecanoyl-sn-glycerol 3-phosphate [periplasm] + Phosphate [cytosol]. phosphatidate transport via ABC system (n-C14:0, periplasm), encoded by LF82_1398.
- ATP [cytosol] + H2O [cytosol] + 1,2-ditetradec-7-enoyl-sn-glycerol 3-phosphate [cytosol] → ADP [cytosol] + H+ [cytosol] + 1,2-ditetradec-7-enoyl-sn-glycerol 3-phosphate [periplasm] + Phosphate [cytosol]. phosphatidate transport via ABC system (n-C14:1, periplasm), encoded by LF82_1398.
- ATP [cytosol] + H2O [cytosol] + 1,2-dihexadecanoyl-sn-glycerol 3-phosphate [cytosol] → ADP [cytosol] + H+ [cytosol] + 1,2-dihexadecanoyl-sn-glycerol 3-phosphate [periplasm] + Phosphate [cytosol]. phosphatidate transport via ABC system (n-C16:0, periplasm), encoded by LF82_1398.
- ATP [cytosol] + H2O [cytosol] + 1,2-dihexadec-9-enoyl-sn-glycerol 3-phosphate [cytosol] → ADP [cytosol] + H+ [cytosol] + 1,2-dihexadec-9-enoyl-sn-glycerol 3-phosphate [periplasm] + Phosphate [cytosol]. phosphatidate transport via ABC system (n-C16:1, periplasm), encoded by LF82_1398.
- ATP [cytosol] + H2O [cytosol] + 1,2-dioctadecanoyl-sn-glycerol 3-phosphate [cytosol] → ADP [cytosol] + H+ [cytosol] + 1,2-dioctadecanoyl-sn-glycerol 3-phosphate [periplasm] + Phosphate [cytosol]. phosphatidate transport via ABC system (n-C18:0, periplasm), encoded by LF82_1398.
- ATP [cytosol] + H2O [cytosol] + 1,2-dioctadec-11-enoyl-sn-glycerol 3-phosphate [cytosol] → ADP [cytosol] + H+ [cytosol] + 1,2-dioctadec-11-enoyl-sn-glycerol 3-phosphate [periplasm] + Phosphate [cytosol]. phosphatidate transport via ABC system (n-C18:1, periplasm), encoded by LF82_1398.
- H+ [periplasm] + Phenylacetaldehyde [periplasm] ⇌ H+ [cytosol] + Phenylacetaldehyde [cytosol]. phenylacetaldehyde reversible transport via proton symport (periplasm), no gene assigned.
- ATP [cytosol] + H2O [cytosol] + phosphatidylethanolamine (didodecanoyl, n-C12:0) [cytosol] → ADP [cytosol] + H+ [cytosol] + phosphatidylethanolamine (didodecanoyl, n-C12:0) [periplasm] + Phosphate [cytosol]. phosphatidylethanolamine transport via ABC system (n-C12:0, periplasm), encoded by LF82_1398.
- ATP [cytosol] + H2O [cytosol] + phosphatidylethanolamine (ditetradecanoyl, n-C14:0) [cytosol] → ADP [cytosol] + H+ [cytosol] + phosphatidylethanolamine (ditetradecanoyl, n-C14:0) [periplasm] + Phosphate [cytosol]. phosphatidylethanolamine transport via ABC system (n-C14:0, periplasm), encoded by LF82_1398.
- ATP [cytosol] + H2O [cytosol] + phosphatidylethanolamine (ditetradec-7-enoyl, n-C14:1) [cytosol] → ADP [cytosol] + H+ [cytosol] + phosphatidylethanolamine (ditetradec-7-enoyl, n-C14:1) [periplasm] + Phosphate [cytosol]. phosphatidylethanolamine transport via ABC system (n-C14:1, periplasm), encoded by LF82_1398.
- ATP [cytosol] + H2O [cytosol] + phosphatidylethanolamine (dihexadecanoyl, n-C16:0) [cytosol] → ADP [cytosol] + H+ [cytosol] + phosphatidylethanolamine (dihexadecanoyl, n-C16:0) [periplasm] + Phosphate [cytosol]. phosphatidylethanolamine transport via ABC system (n-C16:0, periplasm), encoded by LF82_1398.
- ATP [cytosol] + H2O [cytosol] + phosphatidylethanolamine (dihexadec-9enoyl, n-C16:1) [cytosol] → ADP [cytosol] + H+ [cytosol] + phosphatidylethanolamine (dihexadec-9enoyl, n-C16:1) [periplasm] + Phosphate [cytosol]. phosphatidylethanolamine transport via ABC system (n-C16:1, periplasm), encoded by LF82_1398.
- ATP [cytosol] + H2O [cytosol] + phosphatidylethanolamine (dioctadecanoyl, n-C18:0) [cytosol] → ADP [cytosol] + H+ [cytosol] + phosphatidylethanolamine (dioctadecanoyl, n-C18:0) [periplasm] + Phosphate [cytosol]. phosphatidylethanolamine transport via ABC system (n-C18:0, periplasm), encoded by LF82_1398.
- ATP [cytosol] + H2O [cytosol] + phosphatidylethanolamine (dioctadec-11-enoyl, n-C18:1) [cytosol] → ADP [cytosol] + H+ [cytosol] + phosphatidylethanolamine (dioctadec-11-enoyl, n-C18:1) [periplasm] + Phosphate [cytosol]. phosphatidylethanolamine transport via ABC system (n-C18:1, periplasm), encoded by LF82_1398.
- ATP [cytosol] + H2O [cytosol] + Phosphatidylglycerol (didodecanoyl, n-C12:0) [cytosol] → ADP [cytosol] + H+ [cytosol] + Phosphatidylglycerol (didodecanoyl, n-C12:0) [periplasm] + Phosphate [cytosol]. phosphatidylglycerol transport via ABC system (n-C12:0, periplasm), encoded by LF82_1398.
- ATP [cytosol] + H2O [cytosol] + Phosphatidylglycerol (ditetradecanoyl, n-C14:0) [cytosol] → ADP [cytosol] + H+ [cytosol] + Phosphatidylglycerol (ditetradecanoyl, n-C14:0) [periplasm] + Phosphate [cytosol]. phosphatidylglycerol transport via ABC system (n-C14:0, periplasm), encoded by LF82_1398.
- ATP [cytosol] + H2O [cytosol] + Phosphatidylglycerol (ditetradec-7-enoyl, n-C14:1) [cytosol] → ADP [cytosol] + H+ [cytosol] + Phosphatidylglycerol (ditetradec-7-enoyl, n-C14:1) [periplasm] + Phosphate [cytosol]. phosphatidylglycerol transport via ABC system (n-C14:1, periplasm), encoded by LF82_1398.
- ATP [cytosol] + H2O [cytosol] + Phosphatidylglycerol (dihexadecanoyl, n-C16:0) [cytosol] → ADP [cytosol] + H+ [cytosol] + Phosphatidylglycerol (dihexadecanoyl, n-C16:0) [periplasm] + Phosphate [cytosol]. phosphatidylglycerol transport via ABC system (n-C16:0, periplasm), encoded by LF82_1398.
- ATP [cytosol] + H2O [cytosol] + Phosphatidylglycerol (dihexadec-9-enoyl, n-C16:1) [cytosol] → ADP [cytosol] + H+ [cytosol] + Phosphatidylglycerol (dihexadec-9-enoyl, n-C16:1) [periplasm] + Phosphate [cytosol]. phosphatidylglycerol transport via ABC system (n-C16:1, periplasm), encoded by LF82_1398.
- ATP [cytosol] + H2O [cytosol] + Phosphatidylglycerol (dioctadecanoyl, n-C18:0) [cytosol] → ADP [cytosol] + H+ [cytosol] + Phosphatidylglycerol (dioctadecanoyl, n-C18:0) [periplasm] + Phosphate [cytosol]. phosphatidylglycerol transport via ABC system (n-C18:0, periplasm), encoded by LF82_1398.
- ATP [cytosol] + H2O [cytosol] + Phosphatidylglycerol (dioctadec-11-enoyl, n-C18:1) [cytosol] → ADP [cytosol] + H+ [cytosol] + Phosphatidylglycerol (dioctadec-11-enoyl, n-C18:1) [periplasm] + Phosphate [cytosol]. phosphatidylglycerol transport via ABC system (n-C18:1, periplasm), encoded by LF82_1398.
- ATP [cytosol] + H2O [cytosol] + Phosphatidylglycerophosphate (didodecanoyl, n-C12:0) [cytosol] → ADP [cytosol] + H+ [cytosol] + Phosphatidylglycerophosphate (didodecanoyl, n-C12:0) [periplasm] + Phosphate [cytosol]. phosphatidylglycerophosphate transport via ABC system (n-C12:0, periplasm), encoded by LF82_1398.
- ATP [cytosol] + H2O [cytosol] + Phosphatidylglycerophosphate (ditetradecanoyl, n-C14:0) [cytosol] → ADP [cytosol] + H+ [cytosol] + Phosphatidylglycerophosphate (ditetradecanoyl, n-C14:0) [periplasm] + Phosphate [cytosol]. phosphatidylglycerophosphate transport via ABC system (n-C14:0, periplasm), encoded by LF82_1398.
- ATP [cytosol] + H2O [cytosol] + Phosphatidylglycerophosphate (ditetradec-7-enoyl, n-C14:1) [cytosol] → ADP [cytosol] + H+ [cytosol] + Phosphatidylglycerophosphate (ditetradec-7-enoyl, n-C14:1) [periplasm] + Phosphate [cytosol]. phosphatidylglycerophosphate transport via ABC system (n-C14:1, periplasm), encoded by LF82_1398.
- ATP [cytosol] + H2O [cytosol] + Phosphatidylglycerophosphate (dihexadecanoyl, n-C16:0) [cytosol] → ADP [cytosol] + H+ [cytosol] + Phosphatidylglycerophosphate (dihexadecanoyl, n-C16:0) [periplasm] + Phosphate [cytosol]. phosphatidylglycerophosphate transport via ABC system (n-C16:0, periplasm), encoded by LF82_1398.
- ATP [cytosol] + H2O [cytosol] + Phosphatidylglycerophosphate (dihexadec-9-enoyl, n-C16:1) [cytosol] → ADP [cytosol] + H+ [cytosol] + Phosphatidylglycerophosphate (dihexadec-9-enoyl, n-C16:1) [periplasm] + Phosphate [cytosol]. phosphatidylglycerophosphate transport via ABC system (n-C16:1, periplasm), encoded by LF82_1398.
- ATP [cytosol] + H2O [cytosol] + Phosphatidylglycerophosphate (dioctadecanoyl, n-C18:0) [cytosol] → ADP [cytosol] + H+ [cytosol] + Phosphatidylglycerophosphate (dioctadecanoyl, n-C18:0) [periplasm] + Phosphate [cytosol]. phosphatidylglycerophosphate transport via ABC system (n-C18:0, periplasm), encoded by LF82_1398.
- ATP [cytosol] + H2O [cytosol] + Phosphatidylglycerophosphate (dioctadec-11-enoyl, n-C18:1) [cytosol] → ADP [cytosol] + H+ [cytosol] + Phosphatidylglycerophosphate (dioctadec-11-enoyl, n-C18:1) [periplasm] + Phosphate [cytosol]. phosphatidylglycerophosphate transport via ABC system (n-C18:1, periplasm), encoded by LF82_1398.
- ATP [cytosol] + H2O [cytosol] + Protoheme [cytosol] → ADP [cytosol] + H+ [cytosol] + Protoheme [periplasm] + Phosphate [cytosol]. protoheme transport via ABC system (periplasm) (EC 3.6.3.41), encoded by LF82_0273 and LF82_0274 and LF82_0275 and LF82_0276 and LF82_0277.
- H+ [periplasm] + L-Phenylalanine [periplasm] ⇌ H+ [cytosol] + L-Phenylalanine [cytosol]. L-phenylalanine reversible transport via proton symport (periplasm), encoded by LF82_2811 or LF82_0151 or LF82_1637.
- Sodium [periplasm] + (R)-Pantothenate [periplasm] → Sodium [cytosol] + (R)-Pantothenate [cytosol]. Pantothenate sodium symporter (periplasm), encoded by LF82_1596.
- Propanal [cytosol] ⇌ Propanal [periplasm]. propanal transport via channel (periplasm), no gene assigned.
- Sodium [periplasm] + Propionate (n-C3:0) [periplasm] → Sodium [cytosol] + Propionate (n-C3:0) [cytosol]. Na+/Propionate symporter (periplasm), encoded by LF82_1788.
- H+ [periplasm] + Phenylpropanoate [periplasm] ⇌ H+ [cytosol] + Phenylpropanoate [cytosol]. 3-phenylpropionate transport via proton symport, reversible (periplasm), encoded by LF82_0964.
- ATP [cytosol] + H2O [cytosol] + L-Prolinylglycine [periplasm] → ADP [cytosol] + H+ [cytosol] + Phosphate [cytosol] + L-Prolinylglycine [cytosol]. L-Prolinylglycine (Pro-Gly) transport via ABC system (periplasm), encoded by LF82_0515 and LF82_0516 and LF82_0517 and LF82_0518 and LF82_0519.
- ATP [cytosol] + H2O [cytosol] + L-Proline [periplasm] → ADP [cytosol] + H+ [cytosol] + Phosphate [cytosol] + L-Proline [cytosol]. L-proline transport via ABC system (periplasm), encoded by LF82_1735 and LF82_1736 and LF82_1737.
- H+ [periplasm] + L-Proline [periplasm] ⇌ H+ [cytosol] + L-Proline [cytosol]. L-proline reversible transport via proton symport (periplasm), encoded by LF82_1732.
- Sodium [periplasm] + L-Proline [periplasm] → Sodium [cytosol] + L-Proline [cytosol]. Na+/Proline-L symporter (periplasm), encoded by LF82_1788.
- ATP [cytosol] + H2O [cytosol] + Putrescine [periplasm] → ADP [cytosol] + H+ [cytosol] + Phosphate [cytosol] + Putrescine [cytosol]. putrescine transport via ABC system (periplasm) (EC 3.6.3.31), encoded by (LF82_1689 and LF82_1690 and LF82_1691 and LF82_1692) or (LF82_1684 and LF82_1685 and LF82_1686 and LF82_1687) or (LF82_2802 and LF82_2803 and LF82_2804 and LF82_2805).
- Ornithine [cytosol] + Putrescine [periplasm] ⇌ Ornithine [periplasm] + Putrescine [cytosol]. putrescine/ornithine antiporter (periplasm), encoded by LF82_1688.
- L-Arginine [periplasm] + Ornithine [cytosol] ⇌ L-Arginine [cytosol] + Ornithine [periplasm]. arginine/ornithine antiporter (periplasm), encoded by LF82_2845.
- Agmatine [cytosol] + L-Arginine [periplasm] ⇌ Agmatine [periplasm] + L-Arginine [cytosol]. Arginine/agmatine antiport (periplasm), encoded by LF82_0038.
- L-Arginine [cytosol] + H+ [periplasm] → L-Arginine [periplasm] + H+ [cytosol]. L-arginine transport out via proton antiport (cytoplasm to periplasm), encoded by LF82_0124.
- L-Arginine [periplasm] + ATP [cytosol] + H2O [cytosol] → ADP [cytosol] + L-Arginine [cytosol] + H+ [cytosol] + Phosphate [cytosol]. L-arginine transport via ABC system (periplasm) (EC 3.6.3.21), encoded by (LF82_0129 and LF82_1007 and LF82_1008 and LF82_1009) or (LF82_0153 and LF82_0154 and LF82_0155 and LF82_0156 and LF82_0157).
- ATP [cytosol] + H2O [cytosol] + Ornithine [periplasm] → ADP [cytosol] + H+ [cytosol] + Ornithine [cytosol] + Phosphate [cytosol]. ornithine transport via ABC system (periplasm) (EC 3.6.3.21), encoded by LF82_0129 and LF82_1007 and LF82_1008 and LF82_1009.
- H+ [periplasm] + Putrescine [periplasm] → H+ [cytosol] + Putrescine [cytosol]. putrescine transport in via proton symport, encoded by LF82_1688.
- Pyridoxamine [periplasm] → Pyridoxamine [cytosol]. pyridoxamine import, no gene assigned.
- Pyridoxine [periplasm] → Pyridoxine [cytosol]. pyridoxine import, no gene assigned.
- Pyridoxal [periplasm] → Pyridoxal [cytosol]. pyridoxal import, no gene assigned.
- Quinate [periplasm] ⇌ Quinate [cytosol]. Quinate transport (periplasm), no gene assigned.
- ATP [cytosol] + H2O [cytosol] + D-Ribose [periplasm] → ADP [cytosol] + H+ [cytosol] + Phosphate [cytosol] + D-Ribose [cytosol]. D-ribose transport via ABC system (periplasm) (EC 3.6.3.17), encoded by (LF82_3459 and LF82_3714 and LF82_3715 and LF82_3716) or (LF82_1815 and LF82_1816 and LF82_1817 and LF82_1818) or (LF82_0075 and LF82_0076 and LF82_0077).
- H+ [periplasm] + L-Rhamnose [periplasm] → H+ [cytosol] + L-Rhamnose [cytosol]. L-rhamnose transport via proton symport (periplasm), encoded by LF82_1870.
- Phosphoenolpyruvate [cytosol] + D-Sorbitol [periplasm] → Pyruvate [cytosol] + D-Sorbitol 6-phosphate [cytosol]. D-sorbitol transport via PEP:Pyr PTS (periplasm), encoded by LF82_1769 and LF82_1770 and LF82_2170 and LF82_2171 and LF82_2173.
- H+ [periplasm] + L-Serine [periplasm] ⇌ H+ [cytosol] + L-Serine [cytosol]. L-serine reversible transport via proton symport (periplasm), encoded by LF82_2096 or LF82_2232.
- Sodium [periplasm] + L-Serine [periplasm] → Sodium [cytosol] + L-Serine [cytosol]. L-serine via sodium symport (periplasm), encoded by LF82_2187.
- H+ [periplasm] + Shikimate [periplasm] → H+ [cytosol] + Shikimate [cytosol]. shikimate transport in via proton symport (periplasm), encoded by LF82_2131.
- Phosphoenolpyruvate [cytosol] + Sucrose [periplasm] → Pyruvate [cytosol] + Sucrose 6-phosphate [cytosol]. sucrose transport via PEP:Pyr  (periplasm), encoded by LF82_0357 and LF82_1423 and LF82_1769 and LF82_1770.
- ATP [cytosol] + H2O [cytosol] + sulfoacetate [periplasm] → ADP [cytosol] + H+ [cytosol] + Phosphate [cytosol] + sulfoacetate [cytosol]. sulfoacetate transport via ABC system (periplasm), encoded by LF82_2188 and LF82_2189 and LF82_2190.
- 3 H+ [periplasm] + D-tartrate [periplasm] → 3 H+ [cytosol] + D-tartrate [cytosol]. D-tartrate transport via proton symport (3 H) (periplasm), encoded by LF82_0450.
- ATP [cytosol] + H2O [cytosol] + Taurine [periplasm] → ADP [cytosol] + H+ [cytosol] + Phosphate [cytosol] + Taurine [cytosol]. taurine transport via ABC system (periplasm) (EC 3.6.3.36), encoded by LF82_2225 and LF82_2226 and LF82_2227.
- protein disulfide isomerase II (oxidized) [periplasm] + fused thiol:disulfide interchange protein (reduced) [cytosol] → protein disulfide isomerase II (reduced) [periplasm] + fused thiol:disulfide interchange protein (oxidized) [cytosol]. thiol:disulfide reductase (DsbC), encoded by LF82_0523 and LF82_0491.
- fused thiol:disulfide interchange protein (reduced) [cytosol] + periplasmic disulfide isomerase/thiol-disulphide oxidase (oxidized) [periplasm] → fused thiol:disulfide interchange protein (oxidized) [cytosol] + periplasmic disulfide isomerase/thiol-disulphide oxidase (reduced) [periplasm]. thiol:disulfide reductase (DsbG), encoded by LF82_0491 and LF82_0524.
- H+ [periplasm] + Thymidine [periplasm] → H+ [cytosol] + Thymidine [cytosol]. thymidine transport in via proton symport (periplasm), encoded by LF82_1552 or LF82_1553.
- ATP [cytosol] + H2O [cytosol] + Thiamin [periplasm] → ADP [cytosol] + H+ [cytosol] + Phosphate [cytosol] + Thiamin [cytosol]. thiamine transport via ABC system (periplasm), encoded by LF82_2229 and LF82_2256 and LF82_2257.
- H+ [periplasm] + Thymine [cytosol] → H+ [cytosol] + Thymine [periplasm]. thymine transport out via proton antiport (periplasm), no gene assigned.
- Phosphoenolpyruvate [cytosol] + Trehalose [periplasm] → Pyruvate [cytosol] + alpha,alpha'-Trehalose 6-phosphate [cytosol]. trehalose transport via PEP:Pyr PTS (periplasm) (EC 2.7.1.69), encoded by LF82_0357 and LF82_1769 and LF82_1770 and LF82_2298.
- H+ [periplasm] + L-Tryptophan [periplasm] ⇌ H+ [cytosol] + L-Tryptophan [cytosol]. L-tryptophan reversible transport via proton symport (periplasm), encoded by LF82_1410 or LF82_2275 or LF82_2811 or LF82_0151.
- H+ [periplasm] + L-Tyrosine [periplasm] ⇌ H+ [cytosol] + L-Tyrosine [cytosol]. L-tyrosine reversible transport via proton symport (periplasm), encoded by LF82_2811 or LF82_2340 or LF82_0151 or LF82_1637.
- H+ [periplasm] + Uracil [periplasm] → H+ [cytosol] + Uracil [cytosol]. uracil transport in via proton symport (periplasm), encoded by LF82_2384.
- Urea [periplasm] ⇌ Urea [cytosol]. Urea transport via facilitate diffusion (periplasm), encoded by LF82_0868.
- H+ [periplasm] + Uridine [periplasm] → H+ [cytosol] + Uridine [cytosol]. uridine transport in via proton symport (periplasm), encoded by LF82_1552 or LF82_1553.
- ATP [cytosol] + H2O [cytosol] + L-Valine [periplasm] → ADP [cytosol] + H+ [cytosol] + Phosphate [cytosol] + L-Valine [cytosol]. L-valine transport via ABC system (periplasm), encoded by LF82_1201 and LF82_1202 and LF82_1203 and LF82_1204 and LF82_1206.
- H+ [periplasm] + L-Valine [periplasm] ⇌ H+ [cytosol] + L-Valine [cytosol]. L-valine reversible transport via proton symport (periplasm), encoded by LF82_0245 or (LF82_3128 and LF82_3135).
- H+ [periplasm] + Xanthine [periplasm] → H+ [cytosol] + Xanthine [cytosol]. xanthine transport in via proton symport (periplasm), encoded by LF82_3354 or LF82_3174.
- Xanthine [periplasm] ⇌ Xanthine [cytosol]. xanthine reversible transport (periplasm), no gene assigned.
- H+ [periplasm] + Xanthosine [periplasm] ⇌ H+ [cytosol] + Xanthosine [cytosol]. Xanthosine transport via proton symport (periplasm), encoded by LF82_2441.
- H+ [periplasm] + L-Xylulose [periplasm] → H+ [cytosol] + L-Xylulose [cytosol]. L-xylulose transport in via proton symport (periplasm), encoded by LF82_3341 and LF82_3342 and LF82_3343.
- ATP [cytosol] + H2O [cytosol] + D-Xylose [periplasm] → ADP [cytosol] + H+ [cytosol] + Phosphate [cytosol] + D-Xylose [cytosol]. D-xylose transport via ABC system (periplasm), encoded by LF82_2455 and LF82_2456 and LF82_2457.
- L-tartrate [periplasm] ⇌ L-tartrate [cytosol]. Tartrate facilitated transport periplasm, no gene assigned.
- Succinate [cytosol] + L-tartrate [periplasm] ⇌ Succinate [periplasm] + L-tartrate [cytosol]. Tartrate/succinate antiporter (periplasm), encoded by LF82_2333.
- 2 H+ [periplasm] + Succinate [periplasm] → 2 H+ [cytosol] + Succinate [cytosol]. succinate transport via proton symport (2 H) (periplasm), encoded by LF82_0447.
- Citrate [periplasm] + Succinate [cytosol] → Citrate [cytosol] + Succinate [periplasm]. Citrate transport via succinate antiport (periplasm), encoded by LF82_0312.
- Citrate [cytosol] + H+ [periplasm] → Citrate [periplasm] + H+ [cytosol]. citrate transport out via proton antiport (periplasm), no gene assigned.
- 3 H+ [periplasm] + Succinate [periplasm] → 3 H+ [cytosol] + Succinate [cytosol]. Succintate transport via proton symport (3 H) (periplasm), encoded by LF82_0450 or LF82_0449.
- L-Aspartate [periplasm] + Succinate [cytosol] → L-Aspartate [cytosol] + Succinate [periplasm]. succinate:aspartate antiporter (periplasm), encoded by LF82_0449 or LF82_0450 or LF82_0451. Closed in the default model.
- H+ [periplasm] + Succinate [cytosol] → H+ [cytosol] + Succinate [periplasm]. succinate transport out via proton antiport (periplasm), no gene assigned.
- Fumarate [periplasm] + Succinate [cytosol] → Fumarate [cytosol] + Succinate [periplasm]. succinate:fumarate antiporter (periplasm), encoded by LF82_0450 or LF82_0451 or LF82_0449. Closed in the default model.
- L-Malate [periplasm] + Succinate [cytosol] → L-Malate [cytosol] + Succinate [periplasm]. succinate:malate antiporter (periplasm), encoded by LF82_0449 or LF82_0450 or LF82_0451. Closed in the default model.
- H+ [periplasm] + L-Malate [cytosol] → H+ [cytosol] + L-Malate [periplasm]. L-malate transport out via proton antiport (periplasm), no gene assigned.
- 2 H+ [periplasm] + L-Malate [periplasm] → 2 H+ [cytosol] + L-Malate [cytosol]. Malate transport via proton symport (2 H) (periplasm), encoded by LF82_0447.
- 3 H+ [periplasm] + L-Malate [periplasm] → 3 H+ [cytosol] + L-Malate [cytosol]. Malate transport via proton symport (3 H) (periplasm), encoded by LF82_0450 or LF82_0449.
- Succinate [cytosol] + D-tartrate [periplasm] → Succinate [periplasm] + D-tartrate [cytosol]. succinate:D-tartrate antiporter (periplasm), encoded by LF82_0450. Closed in the default model.
- Aminoimidazole-riboside [periplasm] ⇌ Aminoimidazole-riboside [cytosol]. Aminoimidazole riboside facilitated transport periplasm, no gene assigned.
- ATP [cytosol] + L-Cystine [periplasm] + H2O [cytosol] → ADP [cytosol] + L-Cystine [cytosol] + H+ [cytosol] + Phosphate [cytosol]. L cystine uptake via ABC system periplasm (EC 3.6.3.21), no gene assigned.
- 4-Hydroxy-L-threonine [periplasm] + H+ [periplasm] ⇌ 4-Hydroxy-L-threonine [cytosol] + H+ [cytosol]. 4-hydroxy-L-threonine transport, encoded by LF82_2232.
- 1-deoxy-D-xylulose [periplasm] + H+ [periplasm] → 1-deoxy-D-xylulose [cytosol] + H+ [cytosol]. 1-deoxy-d-xyluose transport, no gene assigned.
- 2 H+ [periplasm] + Oxaloacetate [periplasm] → 2 H+ [cytosol] + Oxaloacetate [cytosol]. Oxaloacetate transport via proton symport 2 H  periplasm, encoded by LF82_0447.
- L-Galactonate [periplasm] + H+ [periplasm] → L-Galactonate [cytosol] + H+ [cytosol]. L-galactonate transport via proton symport (periplasm), encoded by LF82_627.
- 4-Hydroxyphenylacetate [periplasm] + H+ [periplasm] → 4-Hydroxyphenylacetate [cytosol] + H+ [cytosol]. 4 hydroxyphenylacetate transport in via proton symport periplasm, encoded by LF82_3042.
- Cyanate [periplasm] + H+ [periplasm] → Cyanate [cytosol] + H+ [cytosol]. Cyanate transport via proton symport (periplasm), no gene assigned.
- H+ [periplasm] + S-Methyl-L-methionine [periplasm] → H+ [cytosol] + S-Methyl-L-methionine [cytosol]. S-methylmethionine permease (periplasm), no gene assigned.
- 2(alpha-D-Mannosyl)-D-glycerate [periplasm] + Phosphoenolpyruvate [cytosol] → 2(alpha-D-Mannosyl-6-phosphate)-D-glycerate [cytosol] + Pyruvate [cytosol]. 2-O-alpha-mannosyl-D-glycerate transport via PEP:Pyr PTS (periplasm), no gene assigned.
- 3-hydroxycinnamic acid [periplasm] + H+ [periplasm] ⇌ 3-hydroxycinnamic acid [cytosol] + H+ [cytosol]. 3-hydroxycinnamic acid transport via proton symport; reversible (periplasm), no gene assigned.
- H+ [periplasm] + psicoselysine [periplasm] → H+ [cytosol] + psicoselysine [cytosol]. psicoselysine transport via proton symport (periplasm), no gene assigned.
- 3-(3-hydroxy-phenyl)propionate [periplasm] + H+ [periplasm] ⇌ 3-(3-hydroxy-phenyl)propionate [cytosol] + H+ [cytosol]. 3-(3-hydroxyphenyl)propionate transport via proton symport; reversible (periplasm), no gene assigned.
- Cellobiose [periplasm] + Phosphoenolpyruvate [cytosol] → Cellobiose 6 phosphate [cytosol] + Pyruvate [cytosol]. cellobiose transport via PEPPyr periplasm, encoded by LF82_255 and LF82_256 and LF82_257.
- Phosphoenolpyruvate [cytosol] + Salicin [periplasm] → Pyruvate [cytosol] + Salicin 6 phosphate [cytosol]. Salicin transport via PEPPyr periplasm, encoded by LF82_255 and LF82_256 and LF82_257.
- N-Acetyl-D-galactosamine [periplasm] + Phosphoenolpyruvate [cytosol] → N Acetyl D galactosamine 6 phosphate [cytosol] + Pyruvate [cytosol]. N-Acetyl-D-galactosamine transport via PEP:Pyr PTS  (periplasm), encoded by LF82_0051 and LF82_0052 and LF82_513 and LF82_514 and LF82_515.
- L-Arabinose [periplasm] + ATP [cytosol] + H2O [cytosol] → ADP [cytosol] + L-Arabinose [cytosol] + H+ [cytosol] + Phosphate [cytosol]. L-arabinose transport via ABC system (periplasm) (EC 3.6.3.17), encoded by LF82_0110 and LF82_0111 and LF82_0112.
- L-Arabinose [periplasm] + H+ [periplasm] ⇌ L-Arabinose [cytosol] + H+ [cytosol]. L-arabinose transport via proton symport (periplasm), encoded by LF82_0109.
- L-Arabinose [cytosol] + H+ [periplasm] → L-Arabinose [periplasm] + H+ [cytosol]. L-arabinose transport via proton antiport (periplasm), encoded by LF82_2815.
- 1,5-Diaminopentane [cytosol] + H+ [periplasm] + L-Lysine [periplasm] → 1,5-Diaminopentane [periplasm] + H+ [cytosol] + L-Lysine [cytosol]. Lysine/Cadaverine antiporter (periplasm), encoded by LF82_0255.
- H+ [periplasm] + L-Lysine [cytosol] → H+ [cytosol] + L-Lysine [periplasm]. L-lysine transport out via proton antiport (cytoplasm to periplasm), encoded by LF82_0124.
- ATP [cytosol] + H2O [cytosol] + L-Lysine [periplasm] → ADP [cytosol] + H+ [cytosol] + L-Lysine [cytosol] + Phosphate [cytosol]. L-lysine transport via ABC system (periplasm) (EC 3.6.3.21), encoded by LF82_0129 and LF82_1007 and LF82_1008 and LF82_1009.
- H+ [periplasm] + L-Lysine [periplasm] → H+ [cytosol] + L-Lysine [cytosol]. L-lysine transport in via proton symport (periplasm), encoded by LF82_1240.
- ATP [cytosol] + D-Carnitine [periplasm] + H2O [cytosol] → ADP [cytosol] + D-Carnitine [cytosol] + H+ [cytosol] + Phosphate [cytosol]. D-carnitine transport via ABC system (periplasm), encoded by LF82_1735 and LF82_1736 and LF82_1737.
- D-Carnitine [periplasm] + H+ [periplasm] ⇌ D-Carnitine [cytosol] + H+ [cytosol]. D-carnitine outward transport (H+ antiport), encoded by LF82_1732.
- D-Carnitine [cytosol] + L-Carnitine [periplasm] → D-Carnitine [periplasm] + L-Carnitine [cytosol]. L-carnitine/D-carnitine antiporter (periplasm), encoded by LF82_0263.
- ATP [cytosol] + L-Cysteine [cytosol] + H2O [cytosol] → ADP [cytosol] + L-Cysteine [periplasm] + H+ [cytosol] + Phosphate [cytosol]. L-cysteine export via ABC system (cytoplasm to periplasm) (EC 3.6.3.21), encoded by LF82_0402 and LF82_0403.
- ATP [cytosol] + L-Cysteine [periplasm] + H2O [cytosol] → ADP [cytosol] + L-Cysteine [cytosol] + H+ [cytosol] + Phosphate [cytosol]. L-cysteine uptake via ABC system (periplasm) (EC 3.6.3.21), no gene assigned.
- L-Cysteine [cytosol] → L-Cysteine [periplasm]. L-cysteine export via facilitated transport, encoded by LF82_0538 or LF82_0537.
- Formate [periplasm] + H+ [periplasm] → Formate [cytosol] + H+ [cytosol]. formate transport via proton symport (uptake only, periplasm), encoded by LF82_0720.
- Formate [cytosol] → Formate [periplasm]. formate transport via diffusion (cytoplasm to periplasm), encoded by LF82_0720.
- ATP [cytosol] + Reduced glutathione [cytosol] + H2O [cytosol] → ADP [cytosol] + Reduced glutathione [periplasm] + H+ [cytosol] + Phosphate [cytosol]. glutathione export via ABC system (cytoplasm to periplasm), encoded by LF82_0402 and LF82_0403.
- ATP [cytosol] + Reduced glutathione [periplasm] + H2O [cytosol] → ADP [cytosol] + Reduced glutathione [cytosol] + H+ [cytosol] + Phosphate [cytosol]. Reduced glutathione via ABC system (periplasm), encoded by LF82_0932 and LF82_0933 and LF82_0934 and LF82_0935.
- H+ [periplasm] + Indole [periplasm] ⇌ H+ [cytosol] + Indole [cytosol]. Indole transport via proton symport, reversible (periplasm), encoded by LF82_1410.
- H+ [cytosol] + Indole [cytosol] → H+ [periplasm] + Indole [periplasm]. Indole transport via proton symport; irreversible (periplasm), encoded by LF82_0024.
- H+ [periplasm] + Lactose [cytosol] → H+ [cytosol] + Lactose [periplasm]. Lactose transport via proton aniport (periplasm), encoded by LF82_2124 or LF82_2815.
- H+ [periplasm] + Lactose [periplasm] ⇌ H+ [cytosol] + Lactose [cytosol]. Lactose transport via proton symport (periplasm), encoded by LF82_1167.
- ATP [cytosol] + H2O [cytosol] + Spermidine [periplasm] → ADP [cytosol] + H+ [cytosol] + Phosphate [cytosol] + Spermidine [cytosol]. spermidine transport via ABC system (periplasm) (EC 3.6.3.31), encoded by (LF82_1684 and LF82_1685 and LF82_1686 and LF82_1687) or (LF82_2802 and LF82_2803 and LF82_2804 and LF82_2805).
- H+ [periplasm] + Spermidine [cytosol] → H+ [cytosol] + Spermidine [periplasm]. spermidine transport out via proton antiport (periplasm), encoded by LF82_1300 and LF82_1301.
- ATP [cytosol] + H2O [cytosol] + L-Threonine [periplasm] → ADP [cytosol] + H+ [cytosol] + Phosphate [cytosol] + L-Threonine [cytosol]. L-threonine transport via ABC system (periplasm), encoded by LF82_1201 and LF82_1202 and LF82_1203 and LF82_1204 and LF82_1206.
- H+ [periplasm] + L-Threonine [cytosol] → H+ [cytosol] + L-Threonine [periplasm]. L-threonine efflux transport via proton antiport (periplasm), encoded by LF82_1874 or LF82_1876.
- H+ [periplasm] + L-Threonine [periplasm] ⇌ H+ [cytosol] + L-Threonine [cytosol]. L-threonine reversible transport via proton symport (periplasm), encoded by LF82_2232.
- Sodium [periplasm] + L-Threonine [periplasm] → Sodium [cytosol] + L-Threonine [cytosol]. L-threonine  via sodium symport (periplasm), encoded by LF82_2187.
- D-Arabinose [cytosol] + H+ [periplasm] → D-Arabinose [periplasm] + H+ [cytosol]. D-arabinose transport via proton antiport (periplasm), encoded by LF82_2815.
- D-Arabinose [periplasm] + H+ [periplasm] ⇌ D-Arabinose [cytosol] + H+ [cytosol]. D-arabinose transport via proton symport (periplasm), encoded by LF82_0109.
- D-Arabinose [periplasm] + ATP [cytosol] + H2O [cytosol] → ADP [cytosol] + D-Arabinose [cytosol] + H+ [cytosol] + Phosphate [cytosol]. D-arabinose transport via ABC system (periplasm), encoded by LF82_0110 and LF82_0111 and LF82_0112.